One subsystem of AGORA2 Serratia rubidaea NBRC 103169, a genome-scale metabolic model of Serratia rubidaea NBRC 103169, version 2.01: 123 reactions and 25 genes.

- 10-methyl-undecanoyl-ACP + H+ + Malonyl-[acyl-carrier protein] => 12-methyl-3-oxo-tridecanoyl-ACP + acyl carrier protein + CO2 in the cytosol. 10-methyl-undecanoyl-ACPmalonyl-[acyl-carrier-protein] C-acyltransferase (decarboxylating) (EC 2.3.1.41), encoded by (SR2_RS05020 or SR2_RS19655 or SR2_RS02885) and SR2_RS05040.
- 12-methyl-3-oxo-tridecanoyl-ACP + H+ + NADPH <=> 12-methyl-3-hydroxy-tridecanoyl-ACP + NADP+ in the cytosol. 12-methyl-3-oxo-tridecanoyl-ACPNADP+ oxidoreductase (EC 1.1.1.100), encoded by SR2_RS02330 or SR2_RS21905 or SR2_RS05030 or SR2_RS04685 or SR2_RS22020 or SR2_RS19670 or SR2_RS13020 or SR2_RS02235 or SR2_RS22545 or SR2_RS02905 or SR2_RS03185 or SR2_RS02175.
- 12-methyl-tridecanoyl-ACP + H+ + Malonyl-[acyl-carrier protein] => 14-methyl-3-oxo-pentadecanoyl-ACP + acyl carrier protein + CO2 in the cytosol. 12-methyl-tridecanoyl-ACPmalonyl-[acyl-carrier-protein] C-acyltransferase (decarboxylating) (EC 2.3.1.41), encoded by (SR2_RS02885 or SR2_RS05020 or SR2_RS19655) and SR2_RS05040.
- 14-methyl-3-oxo-pentadecanoyl-ACP + H+ + NADPH <=> 14-methyl-3-hydroxy-pentadecanoyl-ACP + NADP+ in the cytosol. 14-methyl-3-oxo-pentadecanoyl-ACPNADP+ oxidoreductase (EC 1.1.1.100), encoded by SR2_RS02330 or SR2_RS21905 or SR2_RS05030 or SR2_RS22020 or SR2_RS04685 or SR2_RS19670 or SR2_RS13020 or SR2_RS02905 or SR2_RS22545 or SR2_RS02235 or SR2_RS02175 or SR2_RS03185.
- H+ + Malonyl-[acyl-carrier protein] + Palmitoyl-ACP (n-C16:0ACP) => 3-Oxooctadecanoyl-[acyl-carrier protein] + acyl carrier protein + CO2 in the cytosol. 3-oxoacyl-[acyl-carrier-protein] synthase (n-C18:0) (EC 2.3.1.41), encoded by (SR2_RS05020 or SR2_RS19655 or SR2_RS02885) and SR2_RS05040.
- 3-Oxooctadecanoyl-[acyl-carrier protein] + H+ + NADPH <=> (R)-3-Hydroxyoctadecanoyl-[acyl-carrier protein] + NADP+ in the cytosol. 3-oxoacyl-[acyl-carrier-protein] reductase (n-C18:0) (EC 1.1.1.100), encoded by SR2_RS19670 or SR2_RS13020 or SR2_RS02905 or SR2_RS02235 or SR2_RS22545 or SR2_RS02175 or SR2_RS03185 or SR2_RS02330 or SR2_RS21905 or SR2_RS05030 or SR2_RS22020 or SR2_RS04685.
- (R)-3-Hydroxyoctadecanoyl-[acyl-carrier protein] => H2O + trans-octadec-2-enoyl-[acyl-carrier protein] in the cytosol. 3-hydroxyacyl-[acyl-carrier-protein] dehydratase (n-C18:0) (EC 4.2.1.59), no gene assigned.
- H+ + NADH + trans-octadec-2-enoyl-[acyl-carrier protein] => NAD+ + Octadecanoyl-ACP (n-C18:0ACP) in the cytosol. enoyl-[acyl-carrier-protein] reductase (NADH) (n-C18:0) (EC 1.3.1.9), no gene assigned.
- 2-methylpropionyl-ACP,isobutyryl-ACP + H+ + Malonyl-[acyl-carrier protein] => 4-methyl-3-oxo-pentanoyl-ACP + acyl carrier protein + CO2 in the cytosol. 2-methylpropionyl-ACPmalonyl-[acyl-carrier-protein] C-acyltransferase (decarboxylating) (EC 2.3.1.41), encoded by SR2_RS05040 and (SR2_RS02885 or SR2_RS05020 or SR2_RS19655).
- 4-methyl-3-oxo-pentanoyl-ACP + H+ + NADPH <=> 4-methyl-3-hydroxy-pentanoyl-ACP + NADP+ in the cytosol. 4-methyl-3-oxo-pentanoyl-ACPNADP+ oxidoreductase (EC 1.1.1.100), encoded by SR2_RS02905 or SR2_RS22545 or SR2_RS02235 or SR2_RS02175 or SR2_RS03185 or SR2_RS19670 or SR2_RS13020 or SR2_RS05030 or SR2_RS22020 or SR2_RS04685 or SR2_RS02330 or SR2_RS21905.
- 3-methylbutanoyl-ACP,isovaleryl-ACP + H+ + Malonyl-[acyl-carrier protein] => 5-methyl-3-oxo-hexanoyl-ACP + acyl carrier protein + CO2 in the cytosol. 3-methylbutanoyl-ACPmalonyl-[acyl-carrier-protein] C-acyltransferase (decarboxylating) (EC 2.3.1.41), encoded by (SR2_RS02885 or SR2_RS19655 or SR2_RS05020) and SR2_RS05040.
- 5-methyl-3-oxo-hexanoyl-ACP + H+ + NADPH <=> 5-methyl-3-hydroxy-hexanoyl-ACP + NADP+ in the cytosol. 5-methyl-3-oxo-hexanoyl-ACPNADP+ oxidoreductase (EC 1.1.1.100), encoded by SR2_RS02235 or SR2_RS22545 or SR2_RS02905 or SR2_RS03185 or SR2_RS02175 or SR2_RS19670 or SR2_RS13020 or SR2_RS05030 or SR2_RS04685 or SR2_RS22020 or SR2_RS02330 or SR2_RS21905.
- 5-methyl-3-hydroxy-hexanoyl-ACP => 5-methyl-trans-hex-2-enoyl-ACP + H2O in the cytosol. 5-methyl-3-hydroxy-hexanoyl-ACP hydro-lyase (EC 4.2.1.59), no gene assigned.
- 5-methyl-trans-hex-2-enoyl-ACP + H+ + NADPH => 5-methyl-hexanoyl-ACP + NADP+ in the cytosol. 5mthex2eACP[c][e]:nad[c]P+ oxidoreductase (A-specific) (EC 1.3.1.10), no gene assigned.
- 5-methyl-hexanoyl-ACP + H+ + Malonyl-[acyl-carrier protein] => 7-methyl-3-oxo-octanoyl-ACP + acyl carrier protein + CO2 in the cytosol. 5-methyl-hexanoyl-ACPmalonyl-[acyl-carrier-protein] C-acyltransferase (decarboxylating) (EC 2.3.1.41), encoded by SR2_RS05040 and (SR2_RS02885 or SR2_RS05020 or SR2_RS19655).
- 7-methyl-3-oxo-octanoyl-ACP + H+ + NADPH <=> 7-methyl-3-hydroxy-octanoyl-ACP + NADP+ in the cytosol. 7-methyl-3-oxo-octanoyl-ACPNADP+ oxidoreductase (EC 1.1.1.100), encoded by SR2_RS05030 or SR2_RS04685 or SR2_RS22020 or SR2_RS02330 or SR2_RS21905 or SR2_RS02235 or SR2_RS22545 or SR2_RS02905 or SR2_RS02175 or SR2_RS03185 or SR2_RS19670 or SR2_RS13020.
- 7-methyl-3-hydroxy-octanoyl-ACP => 7-methyl-trans-oct-2-enoyl-ACP + H2O in the cytosol. 7-methyl-3-hydroxy-octanoyl-ACP hydro-lyase (EC 4.2.1.59), no gene assigned.
- 7-methyl-trans-oct-2-enoyl-ACP + H+ + NADPH => 7-methyl-octanoyl-ACP + NADP+ in the cytosol. 7mtoct2eACP[c][e]:nad[c]P+ oxidoreductase (A-specific) (EC 1.3.1.10), no gene assigned.
- 7-methyl-octanoyl-ACP + H+ + Malonyl-[acyl-carrier protein] => 9-methyl-3-oxo-decanoyl-ACP + acyl carrier protein + CO2 in the cytosol. 7-methyl-octanoyl-ACPmalonyl-[acyl-carrier-protein] C-acyltransferase (decarboxylating) (EC 2.3.1.41), encoded by (SR2_RS05020 or SR2_RS19655 or SR2_RS02885) and SR2_RS05040.
- 9-methyl-3-oxo-decanoyl-ACP + H+ + NADPH <=> 9-methyl-3-hydroxy-decanoyl-ACP + NADP+ in the cytosol. 9-methyl-3-oxo-decanoyl-ACPNADP+ oxidoreductase (EC 1.1.1.100), encoded by SR2_RS02905 or SR2_RS22545 or SR2_RS02235 or SR2_RS02175 or SR2_RS03185 or SR2_RS19670 or SR2_RS13020 or SR2_RS05030 or SR2_RS04685 or SR2_RS22020 or SR2_RS02330 or SR2_RS21905.
- 9-methyl-3-hydroxy-decanoyl-ACP => 9-methyl-trans-dec-2-enoyl-ACP + H2O in the cytosol. 9-methyl-3-hydroxy-decanoyl-ACP hydro-lyase (EC 4.2.1.59), no gene assigned.
- 9-methyl-trans-dec-2-enoyl-ACP + H+ + NADH => 9-methyl-decanoyl-ACP + NAD+ in the cytosol. 9-methyl-trans-dec-2-enoyl-ACPNAD+ oxidoreductase (A-specific) (EC 1.3.1.9), no gene assigned.
- 9-methyl-decanoyl-ACP + H+ + Malonyl-[acyl-carrier protein] => 11-methyl-3-oxo-dodecanoyl-ACP + acyl carrier protein + CO2 in the cytosol. 9-methyl-decanoyl-ACPmalonyl-[acyl-carrier-protein] C-acyltransferase (decarboxylating) (EC 2.3.1.41), encoded by SR2_RS05040 and (SR2_RS19655 or SR2_RS05020 or SR2_RS02885).
- 11-methyl-3-oxo-dodecanoyl-ACP + H+ + NADPH <=> 11-methyl-3-hydroxy-dodecanoyl-ACP + NADP+ in the cytosol. 11-methyl-3-oxo-dodecanoyl-ACPNADP+ oxidoreductase (EC 1.1.1.100), encoded by SR2_RS21905 or SR2_RS02330 or SR2_RS04685 or SR2_RS22020 or SR2_RS05030 or SR2_RS13020 or SR2_RS19670 or SR2_RS02175 or SR2_RS03185 or SR2_RS22545 or SR2_RS02235 or SR2_RS02905.
- 11-methyl-3-hydroxy-dodecanoyl-ACP => 11-methyl-trans-dodec-2-enoyl-ACP + H2O in the cytosol. 11-methyl-3-hydroxy-dodecanoyl-ACP hydro-lyase (EC 4.2.1.59), no gene assigned.
- 11-methyl-trans-dodec-2-enoyl-ACP + H+ + NADH => 11-methyl-dodecanoyl-ACP + NAD+ in the cytosol. 11-methyl-trans-dodec-2-enoyl-ACPNAD+ oxidoreductase (A-specific) (EC 1.3.1.9), no gene assigned.
- 11-methyl-dodecanoyl-ACP + H+ + Malonyl-[acyl-carrier protein] => 13-methyl-3-oxo-tetra-decanoyl-ACP + acyl carrier protein + CO2 in the cytosol. 11-methyl-dodecanoyl-ACPmalonyl-[acyl-carrier-protein] C-acyltransferase (decarboxylating) (EC 2.3.1.41), encoded by SR2_RS05040 and (SR2_RS19655 or SR2_RS05020 or SR2_RS02885).
- 13-methyl-3-oxo-tetra-decanoyl-ACP + H+ + NADPH <=> 13-methyl-3-hydroxy-tetra-decanoyl-ACP + NADP+ in the cytosol. 13-methyl-3-oxo-tetra-decanoyl-ACPNADP+ oxidoreductase (EC 1.1.1.100), encoded by SR2_RS03185 or SR2_RS02175 or SR2_RS22545 or SR2_RS02235 or SR2_RS02905 or SR2_RS13020 or SR2_RS19670 or SR2_RS22020 or SR2_RS04685 or SR2_RS05030 or SR2_RS21905 or SR2_RS02330.
- 13-methyl-3-hydroxy-tetra-decanoyl-ACP => 13-methyl-trans-tetra-dec-2-enoyl-ACP + H2O in the cytosol. 13-methyl-3-hydroxy-tetra-decanoyl-ACP hydro-lyase (EC 4.2.1.59), no gene assigned.
- 13-methyl-trans-tetra-dec-2-enoyl-ACP + H+ + NADPH => 13-methyl-tetra-decanoyl-ACP + NADP+ in the cytosol. 13mtmrs2eACP[c][e]:nad[c]P+ oxidoreductase (A-specific) (EC 1.3.1.10), no gene assigned.
- 13-methyl-tetra-decanoyl-ACP + H+ + Malonyl-[acyl-carrier protein] => 15-methyl-3-oxo-hexa-decanoyl-ACP + acyl carrier protein + CO2 in the cytosol. 13-methyl-tetra-decanoyl-ACPmalonyl-[acyl-carrier-protein] C-acyltransferase (decarboxylating) (EC 2.3.1.41), encoded by SR2_RS05040 and (SR2_RS05020 or SR2_RS19655 or SR2_RS02885).
- 15-methyl-3-oxo-hexa-decanoyl-ACP + H+ + NADPH <=> 15-methyl-3-hydroxy-hexa-decanoyl-ACP + NADP+ in the cytosol. 15-methyl-3-oxo-hexa-decanoyl-ACPNADP+ oxidoreductase (EC 1.1.1.100), encoded by SR2_RS02175 or SR2_RS03185 or SR2_RS22545 or SR2_RS02235 or SR2_RS02905 or SR2_RS13020 or SR2_RS19670 or SR2_RS04685 or SR2_RS22020 or SR2_RS05030 or SR2_RS21905 or SR2_RS02330.
- 15-methyl-3-hydroxy-hexa-decanoyl-ACP => 15-methyl-trans-hexa-dec-2-enoyl-ACP + H2O in the cytosol. 15-methyl-3-hydroxy-hexa-decanoyl-ACP hydro-lyase (EC 4.2.1.59), no gene assigned.
- 15-methyl-trans-hexa-dec-2-enoyl-ACP + H+ + NADPH => 15-methyl-hexa-decanoyl-ACP + NADP+ in the cytosol. 15mtpalm2eACP[c][e]:nad[c]P+ oxidoreductase (A-specific) (EC 1.3.1.10), no gene assigned.
- 2-methylbutanoyl-ACP,2-methylbutyryl-ACP + H+ + Malonyl-[acyl-carrier protein] => 4-methyl-3-oxo-hexanoyl-ACP + acyl carrier protein + CO2 in the cytosol. 4-methyl-3-oxo-hexanoyl-ACPmalonyl-[acyl-carrier-protein] C-acyltransferase (decarboxylating) (EC 2.3.1.41), encoded by (SR2_RS05020 or SR2_RS19655 or SR2_RS02885) and SR2_RS05040.
- 4-methyl-3-oxo-hexanoyl-ACP + H+ + NADPH <=> 4-methyl-3-hydroxy-hexanoyl-ACP + NADP+ in the cytosol. 4-methyl-3-oxo-hexanoyl-ACPNADP+ oxidoreductase (EC 1.1.1.100), encoded by SR2_RS22020 or SR2_RS04685 or SR2_RS05030 or SR2_RS21905 or SR2_RS02330 or SR2_RS03185 or SR2_RS02175 or SR2_RS02905 or SR2_RS02235 or SR2_RS22545 or SR2_RS13020 or SR2_RS19670.
- 4-methyl-3-hydroxy-hexanoyl-ACP => 4-methyl-trans-hex-2-enoyl-ACP + H2O in the cytosol. 4-methyl-3-hydroxy-hexanoyl-ACP hydro-lyase (EC 4.2.1.59), no gene assigned.
- 4-methyl-trans-hex-2-enoyl-ACP + H+ + NADPH => 4-methyl-hexanoyl-ACP + NADP+ in the cytosol. 4mthex2eACP[c][e]:nad[c]P+ oxidoreductase (A-specific) (EC 1.3.1.10), no gene assigned.
- 4-methyl-hexanoyl-ACP + H+ + Malonyl-[acyl-carrier protein] => 6-methyl-3-oxo-octanoyl-ACP + acyl carrier protein + CO2 in the cytosol. 4-methyl-hexanoyl-ACPmalonyl-[acyl-carrier-protein] C-acyltransferase (decarboxylating) (EC 2.3.1.41), encoded by SR2_RS05040 and (SR2_RS05020 or SR2_RS19655 or SR2_RS02885).
- 6-methyl-3-oxo-octanoyl-ACP + H+ + NADPH <=> 6-methyl-3-hydroxy-octanoyl-ACP + NADP+ in the cytosol. 6-methyl-3-oxo-octanoyl-ACPNADP+ oxidoreductase (EC 1.1.1.100), encoded by SR2_RS13020 or SR2_RS19670 or SR2_RS03185 or SR2_RS02175 or SR2_RS02905 or SR2_RS02235 or SR2_RS22545 or SR2_RS21905 or SR2_RS02330 or SR2_RS04685 or SR2_RS22020 or SR2_RS05030.
- 6-methyl-3-hydroxy-octanoyl-ACP => 6-methyl-trans-oct-2-enoyl-ACP + H2O in the cytosol. 6-methyl-3-hydroxy-octanoyl-ACP hydro-lyase (EC 4.2.1.59), no gene assigned.
- 6-methyl-trans-oct-2-enoyl-ACP + H+ + NADH => 6-methyl-octanoyl-ACP + NAD+ in the cytosol. 6-methyl-trans-oct-2-enoyl-ACPNAD+ oxidoreductase (A-specific) (EC 1.3.1.9), no gene assigned.
- 6-methyl-octanoyl-ACP + H+ + Malonyl-[acyl-carrier protein] => 8-methyl-3-oxo-decanoyl-ACP + acyl carrier protein + CO2 in the cytosol. 6-methyl-octanoyl-ACPmalonyl-[acyl-carrier-protein] C-acyltransferase (decarboxylating) (EC 2.3.1.41), encoded by (SR2_RS19655 or SR2_RS05020 or SR2_RS02885) and SR2_RS05040.
- 8-methyl-3-oxo-decanoyl-ACP + H+ + NADPH <=> 8-methyl-3-hydroxy-decanoyl-ACP + NADP+ in the cytosol. 8-methyl-3-oxo-decanoyl-ACPNADP+ oxidoreductase (EC 1.1.1.100), encoded by SR2_RS02175 or SR2_RS03185 or SR2_RS22545 or SR2_RS02235 or SR2_RS02905 or SR2_RS13020 or SR2_RS19670 or SR2_RS22020 or SR2_RS04685 or SR2_RS05030 or SR2_RS21905 or SR2_RS02330.
- 8-methyl-3-hydroxy-decanoyl-ACP => 8-methyl-trans-dec-2-enoyl-ACP + H2O in the cytosol. 8-methyl-3-hydroxy-decanoyl-ACP hydro-lyase (EC 4.2.1.59), no gene assigned.
- 8-methyl-trans-dec-2-enoyl-ACP + H+ + NADH => 8-methyl-decanoyl-ACP + NAD+ in the cytosol. 8-methyl-trans-dec-2-enoyl-ACPNAD+ oxidoreductase (A-specific) (EC 1.3.1.9), no gene assigned.
- 8-methyl-decanoyl-ACP + H+ + Malonyl-[acyl-carrier protein] => 10-methyl-3-oxo-dodecanoyl-ACP + acyl carrier protein + CO2 in the cytosol. 8-methyl-decanoyl-ACPmalonyl-[acyl-carrier-protein] C-acyltransferase (decarboxylating) (EC 2.3.1.41), encoded by (SR2_RS19655 or SR2_RS05020 or SR2_RS02885) and SR2_RS05040.
- 10-methyl-3-oxo-dodecanoyl-ACP + H+ + NADPH <=> 10-methyl-3-hydroxy-dodecanoyl-ACP + NADP+ in the cytosol. 10-methyl-3-oxo-dodecanoyl-ACPNADP+ oxidoreductase (EC 1.1.1.100), encoded by SR2_RS13020 or SR2_RS19670 or SR2_RS02175 or SR2_RS03185 or SR2_RS22545 or SR2_RS02235 or SR2_RS02905 or SR2_RS21905 or SR2_RS02330 or SR2_RS04685 or SR2_RS22020 or SR2_RS05030.
- 10-methyl-3-hydroxy-dodecanoyl-ACP => 10-methyl-trans-dodec-2-enoyl-ACP + H2O in the cytosol. 10-methyl-3-hydroxy-dodecanoyl-ACP hydro-lyase (EC 4.2.1.59), no gene assigned.
- 10-methyl-trans-dodec-2-enoyl-ACP + H+ + NADPH => 10-methyl-dodecanoyl-ACP + NADP+ in the cytosol. 10mtddec2eACP[c][e]:nad[c]P+ oxidoreductase (A-specific) (EC 1.3.1.10), no gene assigned.
- 10-methyl-dodecanoyl-ACP + H+ + Malonyl-[acyl-carrier protein] => 12-methyl-3-oxo-tetra-decanoyl-ACP + acyl carrier protein + CO2 in the cytosol. 10-methyl-dodecanoyl-ACPmalonyl-[acyl-carrier-protein] C-acyltransferase (decarboxylating) (EC 2.3.1.41), encoded by (SR2_RS02885 or SR2_RS19655 or SR2_RS05020) and SR2_RS05040.
- 12-methyl-3-oxo-tetra-decanoyl-ACP + H+ + NADPH <=> 12-methyl-3-hydroxy-tetra-decanoyl-ACP + NADP+ in the cytosol. 12-methyl-3-oxo-tetra-decanoyl-ACPNADP+ oxidoreductase (EC 1.1.1.100), encoded by SR2_RS02175 or SR2_RS03185 or SR2_RS02235 or SR2_RS22545 or SR2_RS02905 or SR2_RS13020 or SR2_RS19670 or SR2_RS04685 or SR2_RS22020 or SR2_RS05030 or SR2_RS21905 or SR2_RS02330.
- 12-methyl-3-hydroxy-tetra-decanoyl-ACP => 12-methyl-trans-tetra-dec-2-enoyl-ACP + H2O in the cytosol. 12-methyl-3-hydroxy-tetra-decanoyl-ACP hydro-lyase (EC 4.2.1.59), no gene assigned.
- 12-methyl-trans-tetra-dec-2-enoyl-ACP + H+ + NADPH => 12-methyl-tetra-decanoyl-ACP + NADP+ in the cytosol. 12mtmrs2eACP[c][e]:nad[c]P+ oxidoreductase (A-specific) (EC 1.3.1.10), no gene assigned.
- 12-methyl-tetra-decanoyl-ACP + H+ + Malonyl-[acyl-carrier protein] => 14-methyl-3-oxo-hexa-decanoyl-ACP + acyl carrier protein + CO2 in the cytosol. 12-methyl-tetra-decanoyl-ACPmalonyl-[acyl-carrier-protein] C-acyltransferase (decarboxylating) (EC 2.3.1.41), encoded by (SR2_RS05020 or SR2_RS19655 or SR2_RS02885) and SR2_RS05040.
- 14-methyl-3-oxo-hexa-decanoyl-ACP + H+ + NADPH <=> 14-methyl-3-hydroxy-hexa-decanoyl-ACP + NADP+ in the cytosol. 14-methyl-3-oxo-hexa-decanoyl-ACPNADP+ oxidoreductase (EC 1.1.1.100), encoded by SR2_RS22545 or SR2_RS02235 or SR2_RS02905 or SR2_RS02175 or SR2_RS03185 or SR2_RS19670 or SR2_RS13020 or SR2_RS05030 or SR2_RS04685 or SR2_RS22020 or SR2_RS02330 or SR2_RS21905.
- 14-methyl-3-hydroxy-hexa-decanoyl-ACP => 14-methyl-trans-hexa-dec-2-enoyl-ACP + H2O in the cytosol. 14-methyl-3-hydroxy-hexa-decanoyl-ACP hydro-lyase (EC 4.2.1.59), no gene assigned.
- 14-methyl-trans-hexa-dec-2-enoyl-ACP + H+ + NADPH => 14-methyl-hexa-decanoyl-ACP + NADP+ in the cytosol. 14mtpalm2eACP[c][e]:nad[c]P+ oxidoreductase (A-specific) (EC 1.3.1.10), no gene assigned.
- 4-methyl-pentanoyl-ACP + H+ + Malonyl-[acyl-carrier protein] => 6-methyl-3-oxo-heptanoyl-ACP + acyl carrier protein + CO2 in the cytosol. 4-methyl-pentanoyl-ACPmalonyl-[acyl-carrier-protein] C-acyltransferase (decarboxylating) (EC 2.3.1.41), encoded by SR2_RS05040 and (SR2_RS02885 or SR2_RS05020 or SR2_RS19655).
- 6-methyl-3-oxo-heptanoyl-ACP + H+ + NADPH <=> 6-methyl-3-hydroxy-heptanoyl-ACP + NADP+ in the cytosol. 6-methyl-3-oxo-heptanoyl-ACPNADP+ oxidoreductase (EC 1.1.1.100), encoded by SR2_RS21905 or SR2_RS02330 or SR2_RS22020 or SR2_RS04685 or SR2_RS05030 or SR2_RS13020 or SR2_RS19670 or SR2_RS03185 or SR2_RS02175 or SR2_RS02905 or SR2_RS02235 or SR2_RS22545.
- 6-methyl-heptanoyl-ACP + H+ + Malonyl-[acyl-carrier protein] => 8-methyl-3-oxo-nonanoyl-ACP + acyl carrier protein + CO2 in the cytosol. 6-methyl-heptanoyl-ACPmalonyl-[acyl-carrier-protein] C-acyltransferase (decarboxylating) (EC 2.3.1.41), encoded by SR2_RS05040 and (SR2_RS02885 or SR2_RS05020 or SR2_RS19655).
- 8-methyl-3-oxo-nonanoyl-ACP + H+ + NADPH <=> 8-methyl-3-hydroxy-nonanoyl-ACP + NADP+ in the cytosol. 8-methyl-3-oxo-nonanoyl-ACPNADP+ oxidoreductase (EC 1.1.1.100), encoded by SR2_RS21905 or SR2_RS02330 or SR2_RS22020 or SR2_RS04685 or SR2_RS05030 or SR2_RS13020 or SR2_RS19670 or SR2_RS02175 or SR2_RS03185 or SR2_RS22545 or SR2_RS02235 or SR2_RS02905.
- 8-methyl-nonanoyl-ACP + H+ + Malonyl-[acyl-carrier protein] => 10-methyl-3-oxo-undecanoyl-ACP + acyl carrier protein + CO2 in the cytosol. 8-methyl-nonanoyl-ACPmalonyl-[acyl-carrier-protein] C-acyltransferase (decarboxylating) (EC 2.3.1.41), encoded by SR2_RS05040 and (SR2_RS19655 or SR2_RS05020 or SR2_RS02885).
- 10-methyl-3-oxo-undecanoyl-ACP + H+ + NADPH <=> 10-methyl-3-hydroxy-undecanoyl-ACP + NADP+ in the cytosol. 10-methyl-3-oxo-undecanoyl-ACPNADP+ oxidoreductase (EC 1.1.1.100), encoded by SR2_RS04685 or SR2_RS22020 or SR2_RS05030 or SR2_RS21905 or SR2_RS02330 or SR2_RS02175 or SR2_RS03185 or SR2_RS22545 or SR2_RS02235 or SR2_RS02905 or SR2_RS13020 or SR2_RS19670.
- 2-Methylprop-2-enoyl-CoA + H2O => (S)-3-Hydroxyisobutyryl-CoA in the cytosol. 3-hydroxyacyl-CoA dehydratase (3-hydroxyisobutyryl-CoA) (EC 4.2.1.17), encoded by SR2_RS08170 or SR2_RS10185.
- 2-methylcrotonoyl-CoA(4-) + H2O <=> (2S,3S)-3-hydroxy-2-methylbutanoyl-CoA(4-) in the cytosol. 2-Methylprop-2-enoyl-CoA (2-Methylbut-2-enoyl-CoA) (EC 4.2.1.17), encoded by SR2_RS08170 or SR2_RS10185.
- (2S,3S)-3-hydroxy-2-methylbutanoyl-CoA(4-) + NAD+ <=> 2-methylacetoacetyl-CoA(4-) + H+ + NADH in the cytosol. 3-hydroxyacyl-CoA dehydrogenase (2-Methylacetoacetyl-CoA) (EC 1.1.1.35), encoded by unknown gene and (SR2_RS12905 or SR2_RS10185 or SR2_RS08170).
- ATP + CoA + tetradecanoate (n-C14:0) => AMP + Diphosphate + Tetradecanoyl-CoA (n-C14:0CoA) in the cytosol. Fatty-Acid- Coenzyme A Ligase (Tetradecanoate) (EC 6.2.1.3), encoded by SR2_RS13610 or SR2_RS09660 or SR2_RS01390 or SR2_RS19125.
- ATP + CoA + Hexadecanoate (n-C16:0) => AMP + Palmitoyl-CoA (n-C16:0CoA) + Diphosphate in the cytosol. C160 Fatty Acid Activation (EC 6.2.1.3), encoded by SR2_RS19125 or SR2_RS09660 or SR2_RS01390 or SR2_RS13610.
- ATP + CoA + Hexadecenoate (n-C16:1) <=> AMP + Hexadecenoyl-CoA (n-C16:1CoA) + Diphosphate in the cytosol. Fatty-Acid- Coenzyme A Ligase (Hexadecenoate), encoded by SR2_RS01390 or SR2_RS09660 or SR2_RS19125 or SR2_RS13610.
- ATP + CoA + octadecanoate (n-C18:0) => AMP + Diphosphate + Stearoyl-CoA (n-C18:0CoA) in the cytosol. C180 Fatty Acid Activation (EC 6.2.1.3), encoded by SR2_RS13610 or SR2_RS19125 or SR2_RS01390 or SR2_RS09660.
- ATP + CoA + octadecenoate (n-C18:1) => AMP + Octadecenoyl-CoA (n-C18:1CoA) + Diphosphate in the cytosol. C181 Fatty Acid Activation (EC 6.2.1.3), encoded by SR2_RS13610 or SR2_RS01390 or SR2_RS09660 or SR2_RS19125.
- ATP + CoA + Fatty acid (Anteiso-C15:0) <=> fa4coa,Anteiso-C15:0 CoA Anteisopentadecanoyl-CoA + AMP + Diphosphate in the cytosol. fatty-acid--CoA ligase (ANTEISO15) (EC 6.2.1.3), encoded by SR2_RS19125 or SR2_RS01390 or SR2_RS09660 or SR2_RS13610.
- ATP + CoA + Fatty acid (Anteiso-C17:0) <=> fa12coa,Anteiso-C17:0 CoA Anteisoheptadecanoyl-CoA + AMP + Diphosphate in the cytosol. fatty-acid--CoA ligase (ANTEISO17) (EC 6.2.1.3), encoded by SR2_RS13610 or SR2_RS09660 or SR2_RS01390 or SR2_RS19125.
- ATP + CoA + Fatty acid (Iso-C14:0) <=> AMP + fa1coa,Iso-C14:0 CoA Isotetradecanoyl-CoA + Diphosphate in the cytosol. fatty-acid--CoA ligase (ISO14) (EC 6.2.1.3), encoded by SR2_RS13610 or SR2_RS01390 or SR2_RS09660 or SR2_RS19125.
- ATP + CoA + Fatty acid (Iso-C15:0) <=> AMP + fa3coa,Iso-C15:0 CoA Isopentadecanoyl-CoA + Diphosphate in the cytosol. fatty-acid--CoA ligase (ISO15) (EC 6.2.1.3), encoded by SR2_RS19125 or SR2_RS09660 or SR2_RS01390 or SR2_RS13610.
- ATP + CoA + Fatty acid (iso-C16:0) <=> AMP + fa6coa,Iso-C16:0 CoA Isohexadecanoyl-CoA + Diphosphate in the cytosol. fatty-acid--CoA ligase (ISO16) (EC 6.2.1.3), encoded by SR2_RS13610 or SR2_RS09660 or SR2_RS01390 or SR2_RS19125.
- ATP + CoA + Fatty acid (Iso-C17:0) <=> AMP + fa11coa, Iso-C17:0 CoA Isoheptadecanoyl-CoA + Diphosphate in the cytosol. fatty-acid--CoA ligase (ISO17) (EC 6.2.1.3), encoded by SR2_RS13610 or SR2_RS19125 or SR2_RS01390 or SR2_RS09660.
- Acetoacetyl-CoA + H+ + NADH <=> (S)-3-hydroxybutanoyl-CoA(4-) + NAD+ in the cytosol. 3-hydroxyacyl-CoA dehydrogenase (acetoacetyl-CoA) (EC 1.1.1.35), encoded by unknown gene and (SR2_RS10185 or SR2_RS08170 or SR2_RS12905).
- (S)-3-hydroxybutanoyl-CoA(4-) <=> crotonoyl-CoA(4-) + H2O in the cytosol. 3-hydroxyacyl-CoA dehydratase (3-hydroxybutanoyl-CoA) (EC 4.2.1.17), encoded by SR2_RS08170 or SR2_RS10185.
- 3-Oxohexanoyl-CoA + H+ + NADH <=> (S)-3-Hydroxyhexanoyl-CoA + NAD+ in the cytosol. 3-hydroxyacyl-CoA dehydrogenase (3-oxohexanoyl-CoA) (EC 1.1.1.35), encoded by unknown gene and (SR2_RS12905 or SR2_RS08170 or SR2_RS10185).
- 3-Oxooctanoyl-CoA + H+ + NADH <=> (S)-3-Hydroxyoctanoyl-CoA + NAD+ in the cytosol. 3-hydroxyacyl-CoA dehydrogenase (3-oxooctanoyl-CoA) (EC 1.1.1.35), encoded by unknown gene and (SR2_RS12905 or SR2_RS08170 or SR2_RS10185).
- (S)-3-Hydroxyoctanoyl-CoA <=> H2O + trans-Oct-2-enoyl-CoA in the cytosol. 3-hydroxyacyl-CoA dehydratase (3-hydroxyoctanoyl-CoA) (EC 4.2.1.17), encoded by SR2_RS10185 or SR2_RS08170.
- H+ + NADH + trans-Oct-2-enoyl-CoA => NAD+ + Octanoyl-CoA (n-C8:0CoA) in the cytosol. acyl-CoA dehydrogenase (octanoyl-CoA), reversed (EC 1.3.8.7, 1.3.8.8), encoded by SR2_RS09655.
- 3-Oxodecanoyl-CoA + H+ + NADH <=> (S)-3-Hydroxydecanoyl-CoA + NAD+ in the cytosol. 3-hydroxyacyl-CoA dehydrogenase (3-oxodecanoyl-CoA) (EC 1.1.1.35), encoded by unknown gene and (SR2_RS12905 or SR2_RS08170 or SR2_RS10185).
- (S)-3-Hydroxydecanoyl-CoA <=> trans-Dec-2-enoyl-CoA + H2O in the cytosol. 3-hydroxyacyl-CoA dehydratase (3-hydroxydecanoyl-CoA) (EC 4.2.1.17), encoded by SR2_RS10185 or SR2_RS08170.
- trans-Dec-2-enoyl-CoA + H+ + NADH => Decanoyl-CoA (n-C10:0CoA) + NAD+ in the cytosol. acyl-CoA dehydrogenase (decanoyl-CoA), reversed (EC 1.3.8.7, 1.3.8.8), encoded by SR2_RS09655.
- 3-Oxododecanoyl-CoA + H+ + NADH <=> (S)-3-Hydroxydodecanoyl-CoA + NAD+ in the cytosol. 3-hydroxyacyl-CoA dehydrogenase (3-oxododecanoyl-CoA) (EC 1.1.1.35), encoded by (SR2_RS12905 or SR2_RS10185 or SR2_RS08170) and unknown gene.
- (S)-3-Hydroxydodecanoyl-CoA <=> trans-Dodec-2-enoyl-CoA + H2O in the cytosol. 3-hydroxyacyl-CoA dehydratase (3-hydroxydodecanoyl-CoA) (EC 4.2.1.17), encoded by SR2_RS10185 or SR2_RS08170.
- trans-Dodec-2-enoyl-CoA + H+ + NADH => Dodecanoyl-CoA (n-C12:0CoA) + NAD+ in the cytosol. acyl-CoA dehydrogenase (dodecanoyl-CoA), reversed (EC 1.3.8.7, 1.3.8.8), encoded by SR2_RS09655.
- 3-Oxotetradecanoyl-CoA + H+ + NADH <=> (S)-3-Hydroxytetradecanoyl-CoA + NAD+ in the cytosol. 3-hydroxyacyl-CoA dehydrogenase (3-oxotetradecanoyl-CoA) (EC 1.1.1.35), encoded by (SR2_RS12905 or SR2_RS10185 or SR2_RS08170) and unknown gene.
- (S)-3-Hydroxytetradecanoyl-CoA <=> H2O + trans-Tetradec-2-enoyl-CoA in the cytosol. 3-hydroxyacyl-CoA dehydratase (3-hydroxytetradecanoyl-CoA) (EC 4.2.1.17), encoded by SR2_RS08170 or SR2_RS10185.
- H+ + NADH + trans-Tetradec-2-enoyl-CoA => NAD+ + Tetradecanoyl-CoA (n-C14:0CoA) in the cytosol. acyl-CoA dehydrogenase (tetradecanoyl-CoA), reversed (EC 1.3.8.7, 1.3.8.8), encoded by SR2_RS09655.
- 3-oxopalmitoyl-CoA(4-) + H+ + NADH <=> (S)-3-Hydroxyhexadecanoyl-CoA + NAD+ in the cytosol. 3-hydroxyacyl-CoA dehydrogenase (3-oxohexadecanoyl-CoA) (EC 1.1.1.35), encoded by unknown gene and (SR2_RS12905 or SR2_RS10185 or SR2_RS08170).
- (S)-3-Hydroxyhexadecanoyl-CoA <=> H2O + trans-Hexadec-2-enoyl-CoA in the cytosol. 3-hydroxyacyl-CoA dehydratase (3-hydroxyhexadecanoyl-CoA) (EC 4.2.1.17), encoded by SR2_RS08170 or SR2_RS10185.
- H+ + trans-Hexadec-2-enoyl-CoA + NADH => NAD+ + Palmitoyl-CoA (n-C16:0CoA) in the cytosol. acyl-CoA dehydrogenase (hexadecanoyl-CoA), irreversible (EC 1.3.8.7, 1.3.8.8), encoded by SR2_RS09655.
- (3S)-3-Hydroxyadipyl-CoA + NAD+ => H+ + NADH + 3-Oxoadipyl-CoA in the cytosol. 3-hydroxyadipyl-CoA dehydrogenase (NADH) (EC 1.1.1.35), encoded by unknown gene and (SR2_RS12905 or SR2_RS10185 or SR2_RS08170).
- Acetyl-ACP + H+ + Malonyl-[acyl-carrier protein] => acyl carrier protein + Acetoacetyl-ACP + CO2 in the cytosol. beta-ketoacyl-ACP synthase (EC 2.3.1.41), encoded by ((SR2_RS02885 or SR2_RS19655 or SR2_RS05020) and SR2_RS05040) or SR2_RS08220.
- Acetoacetyl-ACP + H+ + NADPH <=> (3R)-3-Hydroxyacyl-[acyl-carrier protein] + NADP+ in the cytosol. 3-oxoacyl-[acyl-carrier-protein] reductase (n-C4:0) (EC 1.1.1.100), encoded by SR2_RS05030 or SR2_RS22020 or SR2_RS04685 or SR2_RS02330 or SR2_RS21905 or SR2_RS02905 or SR2_RS22545 or SR2_RS02235 or SR2_RS03185 or SR2_RS02175 or SR2_RS19670 or SR2_RS13020.
- (3R)-3-Hydroxyacyl-[acyl-carrier protein] => But-2-enoyl-[acyl-carrier protein] + H2O in the cytosol. 3-hydroxyacyl-[acyl-carrier-protein] dehydratase (n-C4:0) (EC 4.2.1.59), no gene assigned.
- But-2-enoyl-[acyl-carrier protein] + H+ + NADH => Butyryl-ACP (n-C4:0ACP) + NAD+ in the cytosol. enoyl-[acyl-carrier-protein] reductase (NADH) (n-C4:0) (EC 1.3.1.9), no gene assigned.
- Butyryl-ACP (n-C4:0ACP) + H+ + Malonyl-[acyl-carrier protein] => 3-Oxohexanoyl-[acyl-carrier protein] + acyl carrier protein + CO2 in the cytosol. 3-oxoacyl-[acyl-carrier-protein] synthase (n-C6:0) (EC 2.3.1.41), encoded by ((SR2_RS02885 or SR2_RS05020 or SR2_RS19655) and SR2_RS05040) or SR2_RS08220.
- 3-Oxohexanoyl-[acyl-carrier protein] + H+ + NADPH <=> (R)-3-Hydroxyhexanoyl-[acyl-carrier protein] + NADP+ in the cytosol. 3-oxoacyl-[acyl-carrier-protein] reductase (n-C6:0) (EC 1.1.1.100), encoded by SR2_RS04685 or SR2_RS22020 or SR2_RS05030 or SR2_RS21905 or SR2_RS02330 or SR2_RS02175 or SR2_RS03185 or SR2_RS02905 or SR2_RS22545 or SR2_RS02235 or SR2_RS13020 or SR2_RS19670.
- (R)-3-Hydroxyhexanoyl-[acyl-carrier protein] => H2O + trans-Hex-2-enoyl-[acyl-carrier protein] in the cytosol. 3-hydroxyacyl-[acyl-carrier-protein] dehydratase (n-C6:0) (EC 4.2.1.59), no gene assigned.
- H+ + NADH + trans-Hex-2-enoyl-[acyl-carrier protein] => Hexanoyl-ACP (n-C6:0ACP) + NAD+ in the cytosol. enoyl-[acyl-carrier-protein] reductase (NADH) (n-C6:0) (EC 1.3.1.9), no gene assigned.
- H+ + Hexanoyl-ACP (n-C6:0ACP) + Malonyl-[acyl-carrier protein] => 3-Oxooctanoyl-[acyl-carrier protein] + acyl carrier protein + CO2 in the cytosol. 3-oxoacyl-[acyl-carrier-protein] synthase (n-C8:0) (EC 2.3.1.41), encoded by ((SR2_RS19655 or SR2_RS05020 or SR2_RS02885) and SR2_RS05040) or SR2_RS08220.
- 3-Oxooctanoyl-[acyl-carrier protein] + H+ + NADPH <=> (R)-3-Hydroxyoctanoyl-[acyl-carrier protein] + NADP+ in the cytosol. 3-oxoacyl-[acyl-carrier-protein] reductase (n-C8:0) (EC 1.1.1.100), encoded by SR2_RS02175 or SR2_RS03185 or SR2_RS02905 or SR2_RS02235 or SR2_RS22545 or SR2_RS13020 or SR2_RS19670 or SR2_RS22020 or SR2_RS04685 or SR2_RS05030 or SR2_RS21905 or SR2_RS02330.
- (R)-3-Hydroxyoctanoyl-[acyl-carrier protein] => H2O + trans-Oct-2-enoyl-[acyl-carrier protein] in the cytosol. 3-hydroxyacyl-[acyl-carrier-protein] dehydratase (n-C8:0) (EC 4.2.1.59), no gene assigned.
- H+ + NADH + trans-Oct-2-enoyl-[acyl-carrier protein] => NAD+ + Octanoyl-ACP (n-C8:0ACP) in the cytosol. enoyl-[acyl-carrier-protein] reductase (NADH) (n-C8:0) (EC 1.3.1.9), no gene assigned.
- H+ + Malonyl-[acyl-carrier protein] + Octanoyl-ACP (n-C8:0ACP) => 3-Oxodecanoyl-[acyl-carrier protein] + acyl carrier protein + CO2 in the cytosol. 3-oxoacyl-[acyl-carrier-protein] synthase (n-C10:0) (EC 2.3.1.41), encoded by (SR2_RS05040 and (SR2_RS02885 or SR2_RS05020 or SR2_RS19655)) or SR2_RS08220.
- 3-Oxodecanoyl-[acyl-carrier protein] + H+ + NADPH <=> (R)-3-Hydroxydecanoyl-[acyl-carrier protein] + NADP+ in the cytosol. 3-oxoacyl-[acyl-carrier-protein] reductase (n-C10:0) (EC 1.1.1.100), encoded by SR2_RS05030 or SR2_RS22020 or SR2_RS04685 or SR2_RS02330 or SR2_RS21905 or SR2_RS22545 or SR2_RS02235 or SR2_RS02905 or SR2_RS03185 or SR2_RS02175 or SR2_RS19670 or SR2_RS13020.
- (R)-3-Hydroxydecanoyl-[acyl-carrier protein] => H2O + trans-Dec-2-enoyl-[acyl-carrier protein] in the cytosol. 3-hydroxyacyl-[acyl-carrier-protein] dehydratase (n-C10:0) (EC 4.2.1.59), no gene assigned.
- H+ + NADH + trans-Dec-2-enoyl-[acyl-carrier protein] => Decanoyl-ACP (n-C10:0ACP) + NAD+ in the cytosol. enoyl-[acyl-carrier-protein] reductase (NADH) (n-C10:0) (EC 1.3.1.9), no gene assigned.
- Decanoyl-ACP (n-C10:0ACP) + H+ + Malonyl-[acyl-carrier protein] => 3-Oxododecanoyl-[acyl-carrier protein] + acyl carrier protein + CO2 in the cytosol. 3-oxoacyl-[acyl-carrier-protein] synthase (n-C12:0) (EC 2.3.1.41), encoded by ((SR2_RS02885 or SR2_RS19655 or SR2_RS05020) and SR2_RS05040) or SR2_RS08220.
- 3-Oxododecanoyl-[acyl-carrier protein] + H+ + NADPH <=> (R)-3-Hydroxydodecanoyl-[acyl-carrier protein] + NADP+ in the cytosol. 3-oxoacyl-[acyl-carrier-protein] reductase (n-C12:0) (EC 1.1.1.100), encoded by SR2_RS02175 or SR2_RS03185 or SR2_RS22545 or SR2_RS02235 or SR2_RS02905 or SR2_RS13020 or SR2_RS19670 or SR2_RS04685 or SR2_RS22020 or SR2_RS05030 or SR2_RS21905 or SR2_RS02330.
- (R)-3-Hydroxydodecanoyl-[acyl-carrier protein] => H2O + trans-Dodec-2-enoyl-[acyl-carrier protein] in the cytosol. 3-hydroxyacyl-[acyl-carrier-protein] dehydratase (n-C12:0) (EC 4.2.1.59), no gene assigned.
- H+ + NADH + trans-Dodec-2-enoyl-[acyl-carrier protein] => Dodecanoyl-ACP (n-C12:0ACP) + NAD+ in the cytosol. enoyl-[acyl-carrier-protein] reductase (NADH) (n-C12:0) (EC 1.3.1.9), no gene assigned.
- Dodecanoyl-ACP (n-C12:0ACP) + H+ + Malonyl-[acyl-carrier protein] => 3-Oxotetradecanoyl-[acyl-carrier protein] + acyl carrier protein + CO2 in the cytosol. 3-oxoacyl-[acyl-carrier-protein] synthase (n-C14:0) (EC 2.3.1.41), encoded by ((SR2_RS02885 or SR2_RS05020 or SR2_RS19655) and SR2_RS05040) or SR2_RS08220.
- 3-Oxotetradecanoyl-[acyl-carrier protein] + H+ + NADPH <=> (R)-3-Hydroxytetradecanoyl-[acyl-carrier protein] + NADP+ in the cytosol. 3-oxoacyl-[acyl-carrier-protein] reductase (n-C14:0) (EC 1.1.1.100), encoded by SR2_RS13020 or SR2_RS19670 or SR2_RS02175 or SR2_RS03185 or SR2_RS02905 or SR2_RS22545 or SR2_RS02235 or SR2_RS21905 or SR2_RS02330 or SR2_RS22020 or SR2_RS04685 or SR2_RS05030.
- (R)-3-Hydroxytetradecanoyl-[acyl-carrier protein] => H2O + trans-Tetradec-2-enoyl-[acyl-carrier protein] in the cytosol. 3-hydroxyacyl-[acyl-carrier-protein] dehydratase (n-C14:0) (EC 4.2.1.59), no gene assigned.
- H+ + NADH + trans-Tetradec-2-enoyl-[acyl-carrier protein] => Myristoyl-ACP (n-C14:0ACP) + NAD+ in the cytosol. enoyl-[acyl-carrier-protein] reductase (NADH) (n-C14:0) (EC 1.3.1.9), no gene assigned.
- H+ + Malonyl-[acyl-carrier protein] + Myristoyl-ACP (n-C14:0ACP) => 3-Oxohexadecanoyl-[acyl-carrier protein] + acyl carrier protein + CO2 in the cytosol. 3-oxoacyl-[acyl-carrier-protein] synthase (n-C16:0) (EC 2.3.1.41), encoded by (SR2_RS05040 and (SR2_RS05020 or SR2_RS19655 or SR2_RS02885)) or SR2_RS08220.
- 3-Oxohexadecanoyl-[acyl-carrier protein] + H+ + NADPH <=> R-3-hydroxypalmitoyl-[acyl-carrier protein] + NADP+ in the cytosol. 3-oxoacyl-[acyl-carrier-protein] reductase (n-C16:0) (EC 1.1.1.100), encoded by SR2_RS02175 or SR2_RS03185 or SR2_RS02905 or SR2_RS22545 or SR2_RS02235 or SR2_RS13020 or SR2_RS19670 or SR2_RS22020 or SR2_RS04685 or SR2_RS05030 or SR2_RS21905 or SR2_RS02330.

Genes: SR2_RS05030, SR2_RS22020, SR2_RS04685, SR2_RS02330, SR2_RS21905, SR2_RS22545, SR2_RS02235, SR2_RS02905, SR2_RS03185, SR2_RS02175, SR2_RS19670, SR2_RS13020, SR2_RS05040, SR2_RS02885, SR2_RS05020, SR2_RS19655, SR2_RS08220, SR2_RS09655, SR2_RS08170, SR2_RS10185, SR2_RS13610, SR2_RS09660, SR2_RS01390, SR2_RS19125, SR2_RS12905

Subsystem: Fatty acid synthesis